One subsystem of 2702.168 (emmamglass/bacterialvaginosis_interactions), a genome-scale metabolic model of Gardnerella vaginalis: 7 reactions and 7 genes.
The model file names no subsystems; reactions are grouped by the subsystem or pathway that their identifiers have in BiGG, VMH, KEGG or MetaCyc, so a group may be only a fragment of its pathway.
The model names genes by KEGG entries, such as actz:CWT12_07370. These are probably homologs, not this organism's own genes.

1. D-Mannose 6-phosphate 1,6-phosphomutase, EC 5.4.2.8
   D-Mannose1-phosphate ⇌ D-mannose-6-phosphate  (cytosol)
   Genes: actz:CWT12_07370

2. L-fucose:NAD+ 1-oxidoreductase, EC 1.1.1.122
   L-Fucose + NAD ⇌ L-Fucono-1,5-lactone + NADH + H+  (cytosol)
   Genes: gvg:HMPREF0421_20694

3. D-Fructose 1-phosphate D-glyceraldehyde-3-phosphate-lyase, EC 4.1.2.13
   D-fructose-1-phosphate ⇌ D-Glyceraldehyde + Glycerone-phosphate  (cytosol)
   Genes: gvg:HMPREF0421_20056

4. L-Fuculose-1-Phosphate Lactaldehyde-Lyase, EC 4.1.2.17
   L-Fuculose1-phosphate ⇌ L-Lactaldehyde + Glycerone-phosphate  (cytosol)
   Genes: rpne:NCTC8284_00979

5. ATP:D-fructose 6-phosphotransferase, EC 2.7.1.1, 2.7.1.4
   ATP + D-Fructose ⇌ ADP + H+ + 6-O-phosphonato-beta-D-fructofuranose  (cytosol)
   Genes: gvh:HMPREF9231_0350

6. Mannose-1-Phosphate Guanylyltransferase, EC 2.7.7.13
   GTP + D-Mannose1-phosphate → PPi + GDP-mannose  (cytosol)
   Genes: ful:C4N20_04100

7. L-Fuconate hydro-lyase, EC 4.2.1.68
   L-Fuconate → 2-Dehydro-3-deoxy-L-fuconate + H2O  (cytosol)
   Genes: gvg:HMPREF0421_20695

Genes: actz:CWT12_07370, gvg:HMPREF0421_20694, gvg:HMPREF0421_20056, rpne:NCTC8284_00979, gvh:HMPREF9231_0350, ful:C4N20_04100, gvg:HMPREF0421_20695

Subsystem: Fructose and mannose metabolism